One subsystem of EMBL GEMs Lactobacillus hilgardii DSM 20176 ATCC 8290, a genome-scale metabolic model of Lactobacillus hilgardii DSM 20176 ATCC 8290: 12 reactions and 15 genes.
The model file names no subsystems; reactions are grouped by the subsystem or pathway that their identifiers have in BiGG, VMH, KEGG or MetaCyc, so a group may be only a fragment of its pathway.

- Allantoate + H2O <-> (-)-Ureidoglycolate + Urea in the cytosol. Allantoate amidinohydrolase  reversible (EC 3.5.3.4), encoded by WP_003635114.1.
- H2O + N-Formyl-L-glutamate -> Formate + L-Glutamate + 2 H+ in the cytosol. N-Formyl-L-glutamate amidohydrolase (EC 3.5.1.68), encoded by WP_050768663.1.
- L-Glutamate + 3-(Imidazol-4-yl)-2-oxopropyl phosphate -> 2-Oxoglutarate + L-Histidinol phosphate in the cytosol. Histidinol-phosphate transaminase (EC 2.6.1.9), encoded by WP_003635563.1 or WP_003636644.1.
- H2O + L-Histidinol phosphate -> L-Histidinol + Phosphate in the cytosol. Histidinol-phosphatase (EC 3.1.3.15), encoded by hisJ [WP_003555173_1] or hisB [WP_003555177_1].
- H2O + L-Histidinol + 2 NAD+ -> 3 H+ + L-Histidine + 2 NADH in the cytosol. Histidinol dehydrogenase (EC 1.1.1.23), encoded by WP_003636079.1.
- ATP + Alpha-D-Ribose 5-phosphate <-> AMP + H+ + 5-Phospho-alpha-D-ribose 1-diphosphate in the cytosol. Phosphoribosylpyrophosphate synthetase (EC 2.7.6.1), encoded by WP_003636654.1 or GQR93_RS10155 [WP_035444900_1].
- ATP + 5-Phospho-alpha-D-ribose 1-diphosphate -> Diphosphate + 1-(5-Phosphoribosyl)-ATP in the cytosol. ATP phosphoribosyltransferase (EC 2.4.2.17), encoded by WP_003636637.1.
- H2O + 1-(5-Phosphoribosyl)-ATP -> H+ + Diphosphate + 1-(5-Phosphoribosyl)-AMP in the cytosol. Phosphoribosyl-ATP pyrophosphatase (EC 3.6.1.31), encoded by hisE [WP_003555187_1] or WP_081446434.1.
- H2O + 1-(5-Phosphoribosyl)-AMP -> 1-(5-Phosphoribosyl)-5-[(5-phosphoribosylamino)methylideneamino]imidazole-4-carboxamide in the cytosol. Phosphoribosyl-AMP cyclohydrolase (EC 3.5.4.19), encoded by WP_081446434.1.
- 1-(5-Phosphoribosyl)-5-[(5-phosphoribosylamino)methylideneamino]imidazole-4-carboxamide <-> 5-[(5-phospho-1-deoxyribulos-1-ylamino)methylideneamino]-1-(5-phosphoribosyl)imidazole-4-carboxamide in the cytosol. 1-(5-phosphoribosyl)-5-[(5-phosphoribosylamino)methylideneamino)imidazole-4-carboxamide isomerase (EC 5.3.1.16), encoded by WP_003636641.1.
- L-Glutamine + 5-[(5-phospho-1-deoxyribulos-1-ylamino)methylideneamino]-1-(5-phosphoribosyl)imidazole-4-carboxamide -> 5-Amino-1-(5-Phospho-D-ribosyl)imidazole-4-carboxamide + D-erythro-1-(Imidazol-4-yl)glycerol 3-phosphate + L-Glutamate + H+ in the cytosol. Imidazole-glycerol-3-phosphate synthase (EC 4.1.3.-), encoded by hisF [WP_003555183_1] and WP_003636640.1.
- D-erythro-1-(Imidazol-4-yl)glycerol 3-phosphate -> H2O + 3-(Imidazol-4-yl)-2-oxopropyl phosphate in the cytosol. Imidazoleglycerol-phosphate dehydratase (EC 4.2.1.19), encoded by hisB [WP_003555177_1].

Genes: WP_003635114.1, WP_003636637.1, WP_003636079.1, hisJ, hisB, WP_003635563.1, WP_003636644.1, hisF, WP_003636640.1, WP_050768663.1, WP_081446434.1, hisE, WP_003636641.1, WP_003636654.1, GQR93_RS10155

Subsystem: Histidine metabolism